One subsystem of AGORA2 Campylobacter jejuni subsp jejuni LMG 23210, a genome-scale metabolic model of Campylobacter jejuni subsp jejuni LMG 23210, version 2.01: 9 reactions and 12 genes.

1. Carbamoyl-Phosphate Synthase (Glutamine-Hydrolysing), EC 6.3.5.5
   2 ATP + L-glutamine + H2O + Bicarbonate => 2 ADP + Carbamoyl phosphate + L-glutamate + 2 H+ + phosphate  (cytosol)
   Genes: 889237.3.575_4.peg or 889237.3.965_1.peg

2. aspartate carbamoyltransferase, EC 2.1.3.2
   L-aspartate + Carbamoyl phosphate => N-Carbamoyl-L-aspartate + H+ + phosphate  (cytosol)
   Genes: 889237.3.307_5.peg

3. Dihydroorotase, EC 3.5.2.3
   (S)-dihydroorotate + H2O <=> N-Carbamoyl-L-aspartate + H+  (cytosol)
   Genes: 889237.3.727_6.peg

4. CTP Synthase (Glutamine), EC 6.3.4.2
   ATP + L-glutamine + H2O + UTP => ADP + CTP + L-glutamate + 2 H+ + phosphate  (cytosol)
   Genes: 889237.3.702_19.peg

5. dihydoorotic acid dehydrogenase (quinone8), EC 1.3.5.2
   (S)-dihydroorotate + Ubiquinone-8 => Orotate + Ubiquinol-8  (cytosol)
   Genes: 889237.3.1090_7.peg

6. Orotidine-5-phosphate pyrophosphate phosphoribosyltransferase, EC 2.4.2.10
   Orotate + 5-Phospho-alpha-D-ribose 1-diphosphate => Orotidine 5-phosphate + Diphosphate  (cytosol)
   Genes: 889237.3.862_13.peg

7. Orotidine-5-Phosphate Decarboxylase, EC 4.1.1.23
   H+ + Orotidine 5-phosphate => CO2 + UMP  (cytosol)
   Genes: 889237.3.1066_14.peg

8. dihydroorotic acid (menaquinone-8), EC 1.3.5.2
   (S)-dihydroorotate + Menaquinone 8 => Menaquinol 8 + Orotate  (cytosol)
   Genes: 889237.3.1090_7.peg

9. yUMP synthetase, EC 4.2.1.70
   alpha-D-Ribose 5-phosphate + uracil <=> H2O + Pseudouridine 5-phosphate  (cytosol)
   Genes: (CJE95_RS08805 and CJE95_RS07630) or (CJE95_RS06720 and unknown genes and WP_002853086.1 and unknown genes

Genes: 889237.3.307_5.peg, 889237.3.575_4.peg, 889237.3.965_1.peg, 889237.3.702_19.peg, 889237.3.1090_7.peg, 889237.3.727_6.peg, 889237.3.1066_14.peg, 889237.3.862_13.peg, CJE95_RS08805, CJE95_RS07630, CJE95_RS06720, WP_002853086.1

Subsystem: Pyrimidine synthesis